A KEGG organism pathway
Organism: Sulfurimonas aquatica (Prokaryotes > Bacteria > Campylobacterota > Sulfurimonas)
Genes are placed on KEGG's reference pathway by orthology. The organism may not use every step.
Only part of this genome's gene assignments is listed here. (part 2 of 5)

Reaction sequence 18:
Step 2: UDP <=> UTP. ATP + UDP <=> ADP + UTP (R00156, EC 2.7.4.6). Catalysed by nucleoside-diphosphate kinase: GJV85_11265.
Step 3: UTP <=> CTP. ATP + UTP + Ammonia <=> ADP + Orthophosphate + CTP (R00571, EC 6.3.4.2). Catalysed by CTP synthase: GJV85_13090. Alternatively: ATP + UTP + L-Glutamine + H2O <=> ADP + Orthophosphate + CTP + L-Glutamate (R00573, EC 6.3.4.2). Catalysed by CTP synthase: GJV85_13090.
Step 4: CTP <=> CDP. ATP + CDP <=> ADP + CTP (R00570, EC 2.7.4.6). Catalysed by nucleoside-diphosphate kinase: GJV85_11265.

Reaction sequence 19:
Step 1: Sedoheptulose 7-phosphate <=> D-glycero-beta-D-manno-Heptose 7-phosphate (R05645, EC 5.3.1.28). Catalysed by D-sedoheptulose 7-phosphate isomerase: GJV85_04060.
Step 2: D-glycero-beta-D-manno-Heptose 7-phosphate <=> D-glycero-beta-D-manno-Heptose 1,7-bisphosphate. ATP + D-glycero-beta-D-manno-Heptose 7-phosphate <=> ADP + D-glycero-beta-D-manno-Heptose 1,7-bisphosphate (R05646, EC 2.7.1.167). Catalysed by D-beta-D-heptose 7-phosphate kinase / D-beta-D-heptose 1-phosphate adenosyltransferase: rfaE1 (GJV85_04095).
Step 3: D-glycero-beta-D-manno-Heptose 1,7-bisphosphate <=> D-glycero-beta-D-manno-Heptose 1-phosphate. D-glycero-beta-D-manno-Heptose 1,7-bisphosphate + H2O <=> D-glycero-beta-D-manno-Heptose 1-phosphate + Orthophosphate (R05647, EC 3.1.3.82). Catalysed by D-glycero-D-manno-heptose 1,7-bisphosphate phosphatase: gmhB (GJV85_04065).
Step 4: D-glycero-beta-D-manno-Heptose 1-phosphate <=> ADP-D-glycero-beta-D-manno-heptose. ATP + D-glycero-beta-D-manno-Heptose 1-phosphate <=> Diphosphate + ADP-D-glycero-beta-D-manno-heptose (R05644, EC 2.7.7.70). Catalysed by D-beta-D-heptose 7-phosphate kinase / D-beta-D-heptose 1-phosphate adenosyltransferase: rfaE1.
Step 5: ADP-D-glycero-beta-D-manno-heptose <=> ADP-L-glycero-beta-D-manno-heptose (R05176, EC 5.1.3.20). Catalysed by ADP-L-glycero-D-manno-heptose 6-epimerase: rfaD (GJV85_04090).

Reaction sequence 20:
Step 1: L-Aspartate <=> Iminoaspartate. L-Aspartate + Oxygen <=> Iminoaspartate + Hydrogen peroxide (R00481, EC 1.4.3.16). Catalysed by L-aspartate oxidase: GJV85_02540.
Step 2: Iminoaspartate <=> Quinolinate. Quinolinate + 2 H2O + Orthophosphate <=> Iminoaspartate + Glycerone phosphate (R04292, EC 2.5.1.72). Catalysed by quinolinate synthase: nadA (GJV85_03895).
Step 3: Quinolinate <=> Nicotinate D-ribonucleotide. Nicotinate D-ribonucleotide + Diphosphate + CO2 <=> Quinolinate + 5-Phospho-alpha-D-ribose 1-diphosphate (R03348, EC 2.4.2.19). Catalysed by nicotinate-nucleotide pyrophosphorylase (carboxylating): GJV85_03900.
Step 4: Nicotinate D-ribonucleotide <=> Deamino-NAD+. ATP + Nicotinate D-ribonucleotide <=> Diphosphate + Deamino-NAD+ (R03005, EC 2.7.7.18). Catalysed by nicotinate-nucleotide adenylyltransferase: nadD (GJV85_11170).
Step 5: Deamino-NAD+ <=> NAD+. ATP + Deamino-NAD+ + Ammonia <=> AMP + Diphosphate + NAD+ (R00189, EC 6.3.1.5). Catalysed by NAD+ synthase: GJV85_08150.

Reaction sequence 21:
Step 1: D-Fructose 6-phosphate + D-Glyceraldehyde 3-phosphate <=> D-Erythrose 4-phosphate + D-Xylulose 5-phosphate (R01067, EC 2.2.1.1). Catalysed by transketolase: tkt (GJV85_01535).
Step 2: D-Erythrose 4-phosphate + D-Fructose 6-phosphate <=> Sedoheptulose 7-phosphate + D-Glyceraldehyde 3-phosphate. Sedoheptulose 7-phosphate + D-Glyceraldehyde 3-phosphate <=> D-Erythrose 4-phosphate + D-Fructose 6-phosphate (R08575, EC 2.2.1.2). Catalysed by transaldolase: GJV85_10180.
Step 3: Sedoheptulose 7-phosphate + D-Glyceraldehyde 3-phosphate <=> D-Ribose 5-phosphate + D-Xylulose 5-phosphate (R01641, EC 2.2.1.1). Catalysed by transketolase: tkt.
Step 4: D-Xylulose 5-phosphate <=> D-Ribulose 5-phosphate. D-Ribulose 5-phosphate <=> D-Xylulose 5-phosphate (R01529, EC 5.1.3.1). Catalysed by ribulose-phosphate 3-epimerase: rpe (GJV85_02960).
Step 5: D-Ribulose 5-phosphate <=> D-Ribose 5-phosphate. D-Ribose 5-phosphate <=> D-Ribulose 5-phosphate (R01056, EC 5.3.1.6). Catalysed by ribose 5-phosphate isomerase B: rpiB (GJV85_06195).

Reaction sequence 22:
Step 1: Pantothenate <=> D-4'-Phosphopantothenate. ATP + Pantothenate <=> ADP + D-4'-Phosphopantothenate (R03018, EC 2.7.1.33). Catalysed by type III pantothenate kinase: GJV85_07985.
Step 2: D-4'-Phosphopantothenate <=> (R)-4'-Phosphopantothenoyl-L-cysteine. CTP + D-4'-Phosphopantothenate + L-Cysteine <=> CMP + Diphosphate + (R)-4'-Phosphopantothenoyl-L-cysteine (R04231, EC 6.3.2.5). Catalysed by phosphopantothenoylcysteine decarboxylase / phosphopantothenate---cysteine ligase: coaBC (GJV85_05980).
Step 3: (R)-4'-Phosphopantothenoyl-L-cysteine <=> Pantetheine 4'-phosphate. (R)-4'-Phosphopantothenoyl-L-cysteine <=> Pantetheine 4'-phosphate + CO2 (R03269, EC 4.1.1.36). Catalysed by phosphopantothenoylcysteine decarboxylase / phosphopantothenate---cysteine ligase: coaBC.
Step 4: Pantetheine 4'-phosphate <=> Dephospho-CoA. ATP + Pantetheine 4'-phosphate <=> Diphosphate + Dephospho-CoA (R03035, EC 2.7.7.3). Catalysed by pantetheine-phosphate adenylyltransferase: coaD (GJV85_06770).
Step 5: Dephospho-CoA <=> CoA. ATP + Dephospho-CoA <=> ADP + CoA (R00130, EC 2.7.1.24). Catalysed by dephospho-CoA kinase: GJV85_12965.

Reaction sequence 23:
Step 1: Pimeloyl-[acyl-carrier protein] <=> 8-Amino-7-oxononanoate. Pimeloyl-[acyl-carrier protein] + L-Alanine <=> 8-Amino-7-oxononanoate + Acyl-carrier protein + CO2 (R10124, EC 2.3.1.47). Catalysed by 8-amino-7-oxononanoate synthase: GJV85_11650.
Step 2: New starting compound: Pimeloyl-CoA <=> 8-Amino-7-oxononanoate. Pimeloyl-CoA + L-Alanine <=> 8-Amino-7-oxononanoate + CoA + CO2 (R03210, EC 2.3.1.47). Catalysed by 8-amino-7-oxononanoate synthase: GJV85_11650.
Step 3: 8-Amino-7-oxononanoate <=> 7,8-Diaminononanoate. S-Adenosyl-L-methionine + 8-Amino-7-oxononanoate <=> S-Adenosyl-4-methylthio-2-oxobutanoate + 7,8-Diaminononanoate (R03231, EC 2.6.1.62). Catalysed by adenosylmethionine---8-amino-7-oxononanoate aminotransferase: bioA (GJV85_12585).
Step 4: 7,8-Diaminononanoate <=> Dethiobiotin. ATP + 7,8-Diaminononanoate + CO2 <=> ADP + Orthophosphate + Dethiobiotin (R03182, EC 6.3.3.3). Catalysed by dethiobiotin synthetase: bioD (GJV85_10200).
Step 5: Dethiobiotin <=> Biotin. Dethiobiotin + Sulfur donor + 2 S-Adenosyl-L-methionine + 2 e- + 2 H+ <=> Biotin + 2 L-Methionine + 2 5'-Deoxyadenosine (R01078, EC 2.8.1.6). Catalysed by biotin synthase: GJV85_00865.

Reaction sequence 24:
Step 1: GTP <=> (8S)-3',8-Cyclo-7,8-dihydroguanosine 5'-triphosphate. GTP + S-Adenosyl-L-methionine + Reduced acceptor <=> (8S)-3',8-Cyclo-7,8-dihydroguanosine 5'-triphosphate + 5'-Deoxyadenosine + L-Methionine + Acceptor (R09394, EC 4.1.99.22). Catalysed by GTP 3',8-cyclase: moaA (GJV85_11815).
Step 2: (8S)-3',8-Cyclo-7,8-dihydroguanosine 5'-triphosphate <=> Precursor Z. (8S)-3',8-Cyclo-7,8-dihydroguanosine 5'-triphosphate + H2O <=> Precursor Z + Diphosphate (R11372, EC 4.6.1.17). Catalysed by cyclic pyranopterin monophosphate synthase: moaC (GJV85_12750).
Step 3: Precursor Z <=> Molybdopterin. Precursor Z + 2 Thiocarboxy-[sulfur-carrier protein] <=> Molybdopterin + 2 Sulfur-carrier protein (R09395, EC 2.8.1.12). Catalysed by molybdopterin synthase catalytic subunit: GJV85_01235.
Step 4: Molybdopterin <=> Adenylated molybdopterin. ATP + Molybdopterin <=> Diphosphate + Adenylated molybdopterin (R09726, EC 2.7.7.75). Catalysed by molybdopterin adenylyltransferase: GJV85_06120.
Step 5: Adenylated molybdopterin <=> Molybdoenzyme molybdenum cofactor. Adenylated molybdopterin + Molybdate <=> Molybdoenzyme molybdenum cofactor + AMP + H2O (R09735, EC 2.10.1.1). Catalysed by molybdopterin molybdotransferase: GJV85_01240, GJV85_11795.

Reaction sequence 25:
Step 1: Chorismate <=> 3-[(1-Carboxyvinyl)oxy]benzoate. Chorismate <=> 3-[(1-Carboxyvinyl)oxy]benzoate + H2O (R10666, EC 4.2.1.151). Catalysed by chorismate dehydratase: GJV85_01225.
Step 2: 3-[(1-Carboxyvinyl)oxy]benzoate <=> 6-Amino-6-deoxyfutalosine. S-Adenosyl-L-methionine + 3-[(1-Carboxyvinyl)oxy]benzoate + H2O <=> 6-Amino-6-deoxyfutalosine + L-Methionine + HCO3- (R10667, EC 2.5.1.120). Catalysed by aminodeoxyfutalosine synthase: mqnE (GJV85_04685).
Step 3: 6-Amino-6-deoxyfutalosine <=> Dehypoxanthine futalosine. 6-Amino-6-deoxyfutalosine + H2O <=> Dehypoxanthine futalosine + Adenine (R10668, EC 3.2.2.30). Catalysed by adenosylhomocysteine/aminodeoxyfutalosine nucleosidase: GJV85_09050.
Step 4: Dehypoxanthine futalosine <=> Cyclic dehypoxanthine futalosine. Dehypoxanthine futalosine + S-Adenosyl-L-methionine <=> Cyclic dehypoxanthine futalosine + 5'-Deoxyadenosine + L-Methionine (R08588, EC 1.21.98.1). Catalysed by cyclic dehypoxanthinyl futalosine synthase: GJV85_11380.
Step 5: Cyclic dehypoxanthine futalosine <=> 1,4-Dihydroxy-6-naphthoate. Cyclic dehypoxanthine futalosine <=> 1,4-Dihydroxy-6-naphthoate + Glycerone (R08589, EC 4.1.99.29). Catalysed by 5,8-dihydroxy-2-naphthoate synthase: GJV85_12485.

Reaction sequence 26:
Step 1: IMP <=> N6-(1,2-Dicarboxyethyl)-AMP. GTP + IMP + L-Aspartate <=> GDP + Orthophosphate + N6-(1,2-Dicarboxyethyl)-AMP (R01135, EC 6.3.4.4). Catalysed by adenylosuccinate synthase: GJV85_12085.
Step 2: N6-(1,2-Dicarboxyethyl)-AMP <=> AMP. N6-(1,2-Dicarboxyethyl)-AMP <=> Fumarate + AMP (R01083, EC 4.3.2.2). Catalysed by adenylosuccinate lyase: GJV85_13185.
Step 3: AMP <=> ADP. ATP + AMP <=> 2 ADP (R00127, EC 2.7.4.3). Catalysed by adenylate kinase: GJV85_06345, GJV85_06360.
Step 4: ADP <=> ATP. ATP + NDP <=> ADP + Nucleoside triphosphate (R00331, EC 2.7.4.6). Catalysed by nucleoside-diphosphate kinase: GJV85_11265.

Reaction sequence 27:
Step 1: D-Ribulose 5-phosphate <=> D-Arabinose 5-phosphate. D-Arabinose 5-phosphate <=> D-Ribulose 5-phosphate (R01530, EC 5.3.1.13). Catalysed by arabinose-5-phosphate isomerase: GJV85_01205.
Step 2: D-Arabinose 5-phosphate <=> 3-Deoxy-D-manno-octulosonate 8-phosphate. 3-Deoxy-D-manno-octulosonate 8-phosphate + Orthophosphate <=> Phosphoenolpyruvate + D-Arabinose 5-phosphate + H2O (R03254, EC 2.5.1.55). Catalysed by 2-dehydro-3-deoxyphosphooctonate aldolase (KDO 8-P synthase): kdsA (GJV85_11405).
Step 3: 3-Deoxy-D-manno-octulosonate 8-phosphate <=> 3-Deoxy-D-manno-octulosonate. 3-Deoxy-D-manno-octulosonate 8-phosphate + H2O <=> 3-Deoxy-D-manno-octulosonate + Orthophosphate (R03350, EC 3.1.3.45). Catalysed by 3-deoxy-D-manno-octulosonate 8-phosphate phosphatase (KDO 8-P phosphatase): GJV85_06535.
Step 4: 3-Deoxy-D-manno-octulosonate <=> CMP-3-deoxy-D-manno-octulosonate. CTP + 3-Deoxy-D-manno-octulosonate <=> Diphosphate + CMP-3-deoxy-D-manno-octulosonate (R03351, EC 2.7.7.38). Catalysed by 3-deoxy-manno-octulosonate cytidylyltransferase (CMP-KDO synthetase): kdsB (GJV85_09225).

Reaction sequence 28:
Step 1: beta-D-Glucose 6-phosphate <=> D-Glucono-1,5-lactone 6-phosphate. beta-D-Glucose 6-phosphate + NADP+ <=> D-Glucono-1,5-lactone 6-phosphate + NADPH + H+ (R02736, EC 1.1.1.363, 1.1.1.49). Catalysed by glucose-6-phosphate 1-dehydrogenase: zwf (GJV85_11355).
Step 2: D-Glucono-1,5-lactone 6-phosphate <=> 6-Phospho-D-gluconate. D-Glucono-1,5-lactone 6-phosphate + H2O <=> 6-Phospho-D-gluconate (R02035, EC 3.1.1.31). Catalysed by 6-phosphogluconolactonase: pgl (GJV85_11350).
Step 3: 6-Phospho-D-gluconate <=> 2-Dehydro-3-deoxy-6-phospho-D-gluconate. 6-Phospho-D-gluconate <=> 2-Dehydro-3-deoxy-6-phospho-D-gluconate + H2O (R02036, EC 4.2.1.12). Catalysed by phosphogluconate dehydratase: GJV85_11345.
Step 4: 2-Dehydro-3-deoxy-6-phospho-D-gluconate <=> D-Glyceraldehyde 3-phosphate + Pyruvate (R05605, EC 4.1.2.14). Catalysed by 2-dehydro-3-deoxyphosphogluconate aldolase / (4S)-4-hydroxy-2-oxoglutarate aldolase: eda (GJV85_11340).

Reaction sequence 29:
Step 1: 3-Methyl-2-oxobutanoic acid + Acetyl-CoA <=> alpha-Isopropylmalate. alpha-Isopropylmalate + CoA <=> Acetyl-CoA + 3-Methyl-2-oxobutanoic acid + H2O (R01213, EC 2.3.3.13). Catalysed by 2-isopropylmalate synthase: leuA (GJV85_11635).
Step 2: alpha-Isopropylmalate => (2R,3S)-3-Isopropylmalate. alpha-Isopropylmalate <=> 2-Isopropylmaleate + H2O (R03968, EC 4.2.1.33). Catalysed by 3-isopropylmalate/(R)-2-methylmalate dehydratase large subunit: GJV85_12735; 3-isopropylmalate/(R)-2-methylmalate dehydratase small subunit: GJV85_06270. Then: (2R,3S)-3-Isopropylmalate <=> 2-Isopropylmaleate + H2O (R04001, EC 4.2.1.33). Catalysed by 3-isopropylmalate/(R)-2-methylmalate dehydratase large subunit: GJV85_12735; 3-isopropylmalate/(R)-2-methylmalate dehydratase small subunit: GJV85_06270.
Step 3: (2R,3S)-3-Isopropylmalate <=> 4-Methyl-2-oxopentanoate. (2R,3S)-3-Isopropylmalate + NAD+ <=> (2S)-2-Isopropyl-3-oxosuccinate + NADH + H+ (R04426, EC 1.1.1.85). Catalysed by 3-isopropylmalate dehydrogenase: leuB (GJV85_06275). Then: 4-Methyl-2-oxopentanoate + CO2 <=> (2S)-2-Isopropyl-3-oxosuccinate (R01652). Non-enzymatic.

Reaction sequence 30:
Step 1: D-Glucose 1-phosphate <=> dTDP-glucose. dTTP + D-Glucose 1-phosphate <=> Diphosphate + dTDP-glucose (R02328, EC 2.7.7.24). Catalysed by glucose-1-phosphate thymidylyltransferase: rfbA (GJV85_01995).
Step 2: dTDP-glucose <=> dTDP-4-oxo-6-deoxy-D-glucose. dTDP-glucose <=> dTDP-4-oxo-6-deoxy-D-glucose + H2O (R06513, EC 4.2.1.46). Catalysed by dTDP-glucose 4,6-dehydratase: rfbB (GJV85_01980).
Step 3: dTDP-4-oxo-6-deoxy-D-glucose <=> dTDP-4-dehydro-beta-L-rhamnose (R06514, EC 5.1.3.13). Catalysed by dTDP-4-dehydrorhamnose 3,5-epimerase: rfbC (GJV85_01990).
Step 4: dTDP-4-dehydro-beta-L-rhamnose <=> dTDP-L-rhamnose. dTDP-L-rhamnose + NADP+ <=> dTDP-4-dehydro-beta-L-rhamnose + NADPH + H+ (R02777, EC 1.1.1.133). Catalysed by dTDP-4-dehydrorhamnose reductase: rfbD (GJV85_01985).

Reaction sequence 31:
Step 1: L-Glutamate <=> L-Glutamyl 5-phosphate. ATP + L-Glutamate <=> ADP + L-Glutamyl 5-phosphate (R00239, EC 2.7.2.11). Catalysed by glutamate 5-kinase: proB (GJV85_09160), proB (GJV85_11495).
Step 2: L-Glutamyl 5-phosphate <=> L-Glutamate 5-semialdehyde. L-Glutamate 5-semialdehyde + Orthophosphate + NADP+ <=> L-Glutamyl 5-phosphate + NADPH + H+ (R03313, EC 1.2.1.41). Catalysed by glutamate-5-semialdehyde dehydrogenase: GJV85_08880.
Step 3: L-Glutamate 5-semialdehyde <=> (S)-1-Pyrroline-5-carboxylate. L-Glutamate 5-semialdehyde <=> (S)-1-Pyrroline-5-carboxylate + H2O (R03314). Non-enzymatic.
Step 4: (S)-1-Pyrroline-5-carboxylate <=> L-Proline. L-Proline + NADP+ <=> (S)-1-Pyrroline-5-carboxylate + NADPH + H+ (R01251, EC 1.5.1.2). Catalysed by pyrroline-5-carboxylate reductase: GJV85_08885.

Reaction sequence 32:
Step 1: alpha-D-Glucose <=> alpha-D-Glucose 6-phosphate. Reaction R01786 (glk), as in step 1 of reaction sequence 5.
Step 2: alpha-D-Glucose 6-phosphate <=> D-Glucose 1-phosphate. D-Glucose 1-phosphate <=> alpha-D-Glucose 6-phosphate (R00959, EC 5.4.2.2). Catalysed by phosphoglucomutase: GJV85_11335; phosphomannomutase / phosphoglucomutase: GJV85_03385.
Step 3: D-Glucose 1-phosphate <=> UDP-glucose. UTP + D-Glucose 1-phosphate <=> Diphosphate + UDP-glucose (R00289, EC 2.7.7.9). Catalysed by UTP--glucose-1-phosphate uridylyltransferase: galU (GJV85_11310).

Reaction sequence 33:
Step 1: Phosphatidate <=> CDP-diacylglycerol. CTP + Phosphatidate <=> Diphosphate + CDP-diacylglycerol (R01799, EC 2.7.7.41). Catalysed by phosphatidate cytidylyltransferase: GJV85_12530.
Step 2: CDP-diacylglycerol <=> Phosphatidylserine. CDP-diacylglycerol + L-Serine <=> CMP + Phosphatidylserine (R01800, EC 2.7.8.8). Catalysed by CDP-diacylglycerol---serine O-phosphatidyltransferase: GJV85_02660, GJV85_11215.
Step 3: Phosphatidylserine <=> Phosphatidylethanolamine. Phosphatidylserine <=> Phosphatidylethanolamine + CO2 (R02055, EC 4.1.1.65). Catalysed by phosphatidylserine decarboxylase: GJV85_06155, GJV85_10810.

Reaction sequence 34:
Step 1: Carbamoyl phosphate + L-Ornithine <=> L-Citrulline. Carbamoyl phosphate + L-Ornithine <=> Orthophosphate + L-Citrulline (R01398, EC 2.1.3.3). Catalysed by ornithine carbamoyltransferase: argF (GJV85_11470).
Step 2: L-Citrulline + L-Aspartate <=> N-(L-Arginino)succinate. ATP + L-Citrulline + L-Aspartate <=> AMP + Diphosphate + N-(L-Arginino)succinate (R01954, EC 6.3.4.5). Catalysed by argininosuccinate synthase: GJV85_05105.
Step 3: N-(L-Arginino)succinate <=> L-Arginine + Fumarate. N-(L-Arginino)succinate <=> Fumarate + L-Arginine (R01086, EC 4.3.2.1). Catalysed by argininosuccinate lyase: argH (GJV85_08080).

Reaction sequence 35:
Step 1: L-Serine <=> O-Acetyl-L-serine. L-Serine + Acetyl-CoA <=> O-Acetyl-L-serine + CoA (R00586, EC 2.3.1.30). Catalysed by serine O-acetyltransferase: cysE (GJV85_06850).
Step 2: O-Acetyl-L-serine + Hydrogen sulfide <=> L-Cysteine. O-Acetyl-L-serine + Hydrogen sulfide <=> L-Cysteine + Acetate (R00897, EC 2.5.1.47). Catalysed by cysteine synthase: cysK (GJV85_10620).

Reaction sequence 36:
Step 1: Nitrate <=> Nitrite. Nitrite + Acceptor + H2O <=> Nitrate + Reduced acceptor (R00798, EC 1.7.99.-). Catalysed by assimilatory nitrate reductase catalytic subunit: GJV85_09465; nitrate reductase (cytochrome): napA (GJV85_09450); nitrate reductase (cytochrome), electron transfer subunit: GJV85_09435.
Step 2: Nitrite <=> Ammonia. Ammonia + 2 H2O + 6 Oxidized ferredoxin <=> Nitrite + 6 Reduced ferredoxin + 6 H+ (R00790, EC 1.7.7.1). Catalysed by ferredoxin-nitrite reductase: GJV85_09395.

Reaction sequence 37:
Step 1: Acetyl-CoA <=> Acetyl phosphate. Acetyl-CoA + Orthophosphate <=> CoA + Acetyl phosphate (R00230, EC 2.3.1.8). Catalysed by phosphate acetyltransferase: GJV85_03360.
Step 2: Acetyl phosphate <=> Acetate. ATP + Acetate <=> ADP + Acetyl phosphate (R00315, EC 2.7.2.1). Catalysed by acetate kinase: GJV85_03365.

Reaction sequence 38:
Step 1: L-Proline <=> (S)-1-Pyrroline-5-carboxylate. L-Proline + Quinone <=> (S)-1-Pyrroline-5-carboxylate + Hydroquinone (R01253, EC 1.5.5.2). Catalysed by RHH-type transcriptional regulator, proline utilization regulon repressor / proline dehydrogenase / delta 1-pyrroline-5-carboxylate dehydrogenase: GJV85_11485.
Step 2: (S)-1-Pyrroline-5-carboxylate <=> L-Glutamate 5-semialdehyde. L-Glutamate 5-semialdehyde <=> (S)-1-Pyrroline-5-carboxylate + H2O (R03314). Non-enzymatic.
Step 3: L-Glutamate 5-semialdehyde <=> L-Glutamate. L-Glutamate 5-semialdehyde + NADP+ + H2O <=> L-Glutamate + NADPH + H+ (R13148, EC 1.2.1.88). Catalysed by RHH-type transcriptional regulator, proline utilization regulon repressor / proline dehydrogenase / delta 1-pyrroline-5-carboxylate dehydrogenase: GJV85_11485.

Reaction sequence 39:
Step 1: GDP-mannose <=> GDP-4-dehydro-6-deoxy-D-mannose. GDP-mannose <=> GDP-4-dehydro-6-deoxy-D-mannose + H2O (R00888, EC 4.2.1.47). Catalysed by GDPmannose 4,6-dehydratase: gmd (GJV85_09655).
Step 2: GDP-4-dehydro-6-deoxy-D-mannose <=> GDP-L-fucose. GDP-L-fucose + NADP+ <=> GDP-4-dehydro-6-deoxy-D-mannose + NADPH + H+ (R05692, EC 1.1.1.271). Catalysed by GDP-L-fucose synthase: GJV85_09660.

Reaction sequence 40 (genes listed for only part of it):
Step 1: Acetyl-CoA <=> Pyruvate. 2 Reduced ferredoxin + Acetyl-CoA + CO2 + 2 H+ <=> 2 Oxidized ferredoxin + Pyruvate + CoA (R01196, EC 1.2.7.1). Catalysed by pyruvate ferredoxin oxidoreductase alpha subunit: GJV85_10640, GJV85_10740, GJV85_10765, GJV85_10965; pyruvate ferredoxin oxidoreductase beta subunit: GJV85_10635, GJV85_10735, GJV85_10760, GJV85_10970; pyruvate ferredoxin oxidoreductase delta subunit: GJV85_10960; pyruvate ferredoxin oxidoreductase gamma subunit: GJV85_10630, GJV85_10730, GJV85_10755, GJV85_10955; pyruvate-ferredoxin/flavodoxin oxidoreductase: nifJ (GJV85_11305). Alternatively: Pyruvate + CoA + Oxidized flavodoxin <=> Acetyl-CoA + CO2 + Reduced flavodoxin (R10866, EC 1.2.8.1). Catalysed by pyruvate-ferredoxin/flavodoxin oxidoreductase: nifJ.
Step 2: Pyruvate <=> Phosphoenolpyruvate. ATP + Pyruvate + H2O <=> AMP + Phosphoenolpyruvate + Orthophosphate (R00199, EC 2.7.9.2). Catalysed by pyruvate, water dikinase: ppsA (GJV85_00595).
Step 3: Phosphoenolpyruvate <=> Oxaloacetate. Reaction R00345.
  Alternative to steps 2-3: Pyruvate <=> Oxaloacetate. ATP + Pyruvate + HCO3- <=> ADP + Orthophosphate + Oxaloacetate (R00344, EC 6.4.1.1). Catalysed by pyruvate carboxylase subunit A: GJV85_10660; pyruvate carboxylase subunit B: GJV85_05470.
Step 4: Oxaloacetate <=> (S)-Malate. (S)-Malate + NAD+ <=> Oxaloacetate + NADH + H+ (R00342, EC 1.1.1.37). Catalysed by malate dehydrogenase: mdh (GJV85_06690).
Step 5: (S)-Malate <=> Fumarate. (S)-Malate <=> Fumarate + H2O (R01082, EC 4.2.1.2). Catalysed by fumarate hydratase, class II: fumC (GJV85_06685).
Step 6: Fumarate <=> Succinate. Quinone + Succinate <=> Hydroquinone + Fumarate (R02164, EC 1.3.5.1). Catalysed by succinate dehydrogenase flavoprotein subunit: GJV85_04580; succinate dehydrogenase flavoprotein subunit: sdhA (GJV85_06140); succinate dehydrogenase iron-sulfur subunit: sdhB (GJV85_06135); succinate dehydrogenase cytochrome b subunit: GJV85_06130; succinate dehydrogenase iron-sulfur subunit: GJV85_04585; succinate dehydrogenase subunit C: GJV85_04575. Alternatively: Succinate + NAD+ <=> Fumarate + NADH + H+ (R00402, EC 1.3.1.6). Catalysed by NADH-dependent fumarate reductase subunit A: GJV85_00315.
Step 7: Succinate <=> Succinyl-CoA. ATP + Succinate + CoA <=> ADP + Orthophosphate + Succinyl-CoA (R00405, EC 6.2.1.5). Catalysed by succinyl-CoA synthetase alpha subunit: sucD (GJV85_06675); succinyl-CoA synthetase beta subunit: sucC (GJV85_06680).
Step 8: Succinyl-CoA <=> 2-Oxoglutarate. Reaction R01197.
Step 9: 2-Oxoglutarate <=> Isocitrate. Reaction R00267 (GJV85_06695), as in step 3 of reaction sequence 12.
Step 10: Isocitrate <=> cis-Aconitate. Reaction R01900 (acnB), as in step 2 of reaction sequence 12.
Step 11: cis-Aconitate <=> Citrate. Reaction R01325 (acnB), as in step 2 of reaction sequence 12.
Step 12: Citrate <=> (3S)-Citryl-CoA. Reaction R01322.
Step 13: (3S)-Citryl-CoA <=> Oxaloacetate + Acetyl-CoA. Reaction R00354.
  Alternative to steps 12-13: Citrate <=> Acetyl-CoA. ATP + Citrate + CoA <=> ADP + Orthophosphate + Acetyl-CoA + Oxaloacetate (R00352, EC 2.3.3.8). Catalysed by ATP-citrate lyase alpha-subunit: GJV85_09550; ATP-citrate lyase beta-subunit: GJV85_09555.

Reaction sequence 41 (genes listed for only part of it):
Step 1: beta-D-Glucose 6-phosphate <=> D-Glucono-1,5-lactone 6-phosphate. Reaction R02736 (zwf), as in step 1 of reaction sequence 28. Alternatively: beta-D-Glucose 6-phosphate + NAD+ <=> D-Glucono-1,5-lactone 6-phosphate + NADH + H+ (R10907, EC 1.1.1.363). Catalysed by glucose-6-phosphate 1-dehydrogenase: zwf.
Step 2: D-Glucono-1,5-lactone 6-phosphate <=> 6-Phospho-D-gluconate. Reaction R02035 (pgl), as in step 2 of reaction sequence 28.
Step 3: 6-Phospho-D-gluconate <=> D-Ribulose 5-phosphate. Reaction R01528 or R10221.
Step 4: D-Ribulose 5-phosphate <=> D-Xylulose 5-phosphate. Reaction R01529 (rpe), as in step 4 of reaction sequence 21.
Step 5: From the product of step 3: D-Ribulose 5-phosphate <=> D-Ribose 5-phosphate. Reaction R01056 (rpiB), as in step 5 of reaction sequence 21.
Step 6: D-Ribose 5-phosphate + D-Xylulose 5-phosphate <=> Sedoheptulose 7-phosphate + D-Glyceraldehyde 3-phosphate. Reaction R01641 (tkt), as in step 3 of reaction sequence 21.
Step 7: Sedoheptulose 7-phosphate + D-Glyceraldehyde 3-phosphate <=> D-Erythrose 4-phosphate + D-Fructose 6-phosphate. Reaction R08575 (GJV85_10180), as in step 2 of reaction sequence 21.
Step 8: D-Erythrose 4-phosphate + D-Xylulose 5-phosphate <=> D-Fructose 6-phosphate + D-Glyceraldehyde 3-phosphate. Reaction R01067 (tkt), as in step 1 of reaction sequence 21.
Step 9: D-Fructose 6-phosphate <=> alpha-D-Glucose 6-phosphate. Reaction R13199 (GJV85_04695, GJV85_07385), as in step 2 of reaction sequence 5.
Step 10: alpha-D-Glucose 6-phosphate <=> beta-D-Glucose 6-phosphate (R02739, EC 5.1.3.15, 5.3.1.9). Catalysed by glucose-6-phosphate 1-epimerase: GJV85_00995; glucose-6-phosphate isomerase: GJV85_04695, GJV85_07385.

Reaction sequence 42 (genes listed for only part of it):
Step 1: GTP <=> Formamidopyrimidine nucleoside triphosphate. Reaction R00428 (folE, GJV85_10565), as in step 1 of reaction sequence 10.
Step 2: Formamidopyrimidine nucleoside triphosphate <=> 2,5-Diaminopyrimidine nucleoside triphosphate. Reaction R05046 (folE, GJV85_10565), as in step 2 of reaction sequence 10.
Step 3: 2,5-Diaminopyrimidine nucleoside triphosphate <=> 2,5-Diamino-6-(5'-triphosphoryl-3',4'-trihydroxy-2'-oxopentyl)-amino-4-oxopyrimidine. Reaction R05048 (folE, GJV85_10565), as in step 3 of reaction sequence 10.
Step 4: 2,5-Diamino-6-(5'-triphosphoryl-3',4'-trihydroxy-2'-oxopentyl)-amino-4-oxopyrimidine <=> 7,8-Dihydroneopterin 3'-triphosphate. Reaction R04639 (folE, GJV85_10565), as in step 4 of reaction sequence 10.
Step 5: 7,8-Dihydroneopterin 3'-triphosphate <=> Dihydroneopterin phosphate. Reaction R04638.
Step 6: Dihydroneopterin phosphate <=> 7,8-Dihydroneopterin. Reaction R04621.
Step 7: 7,8-Dihydroneopterin <=> 6-(Hydroxymethyl)-7,8-dihydropterin. 7,8-Dihydroneopterin <=> Glycolaldehyde + 6-(Hydroxymethyl)-7,8-dihydropterin (R03504, EC 4.1.2.25). Catalysed by 7,8-dihydroneopterin aldolase/epimerase/oxygenase: GJV85_03885.
Step 8: 6-(Hydroxymethyl)-7,8-dihydropterin <=> 6-Hydroxymethyl-7,8-dihydropterin diphosphate. ATP + 6-(Hydroxymethyl)-7,8-dihydropterin <=> AMP + 6-Hydroxymethyl-7,8-dihydropterin diphosphate (R03503, EC 2.7.6.3). Catalysed by 2-amino-4-hydroxy-6-hydroxymethyldihydropteridine diphosphokinase: folK (GJV85_03995).
Step 9: From the product of step 7: 6-(Hydroxymethyl)-7,8-dihydropterin <=> Dihydropteroate. 6-(Hydroxymethyl)-7,8-dihydropterin + 4-Aminobenzoate <=> Dihydropteroate + H2O (R03066, EC 2.5.1.15). Catalysed by dihydropteroate synthase: folP (GJV85_10365).
Step 10: From the product of step 8: 6-Hydroxymethyl-7,8-dihydropterin diphosphate <=> Dihydropteroate. 6-Hydroxymethyl-7,8-dihydropterin diphosphate + 4-Aminobenzoate <=> Diphosphate + Dihydropteroate (R03067, EC 2.5.1.15). Catalysed by dihydropteroate synthase: folP.
Step 11: Dihydropteroate <=> Dihydrofolate. ATP + Dihydropteroate + L-Glutamate <=> ADP + Orthophosphate + Dihydrofolate (R02237, EC 6.3.2.12, 6.3.2.17). Catalysed by dihydrofolate synthase / folylpolyglutamate synthase: GJV85_03045.
Step 12: Dihydrofolate <=> Tetrahydrofolate. Reaction R00936 or R00939.

Reaction sequence 43 (genes listed for only part of it):
Step 1: UDP-N-acetyl-alpha-D-glucosamine <=> UDP-3-O-(3-hydroxytetradecanoyl)-N-acetylglucosamine. (3R)-3-Hydroxytetradecanoyl-[acyl-carrier protein] + UDP-N-acetyl-alpha-D-glucosamine <=> Acyl-carrier protein + UDP-3-O-(3-hydroxytetradecanoyl)-N-acetylglucosamine (R04567, EC 2.3.1.129). Catalysed by UDP-N-acetylglucosamine acyltransferase: lpxA (GJV85_04815).
Step 2: UDP-3-O-(3-hydroxytetradecanoyl)-N-acetylglucosamine <=> UDP-3-O-(3-hydroxytetradecanoyl)-D-glucosamine. UDP-3-O-(3-hydroxytetradecanoyl)-N-acetylglucosamine + H2O <=> UDP-3-O-(3-hydroxytetradecanoyl)-D-glucosamine + Acetate (R04587, EC 3.5.1.108). Catalysed by UDP-3-O-[3-hydroxymyristoyl] N-acetylglucosamine deacetylase: GJV85_03920.
Step 3: UDP-3-O-(3-hydroxytetradecanoyl)-D-glucosamine <=> UDP-2,3-bis(3-hydroxytetradecanoyl)glucosamine. UDP-3-O-(3-hydroxytetradecanoyl)-D-glucosamine + (3R)-3-Hydroxytetradecanoyl-[acyl-carrier protein] <=> UDP-2,3-bis(3-hydroxytetradecanoyl)glucosamine + Acyl-carrier protein (R04550, EC 2.3.1.191). Catalysed by UDP-3-O-[3-hydroxymyristoyl] glucosamine N-acyltransferase: lpxD (GJV85_06865).
Step 4: UDP-2,3-bis(3-hydroxytetradecanoyl)glucosamine <=> Lipid X. UDP-2,3-bis(3-hydroxytetradecanoyl)glucosamine + H2O <=> UMP + Lipid X (R04549, EC 3.6.1.54). Catalysed by UDP-2,3-diacylglucosamine hydrolase: GJV85_03235.
Step 5: UDP-2,3-bis(3-hydroxytetradecanoyl)glucosamine + Lipid X <=> Lipid A disaccharide. UDP-2,3-bis(3-hydroxytetradecanoyl)glucosamine + Lipid X <=> UDP + Lipid A disaccharide (R04606, EC 2.4.1.182). Catalysed by lipid-A-disaccharide synthase: GJV85_07655.
Step 6: Lipid A disaccharide <=> 2,3,2'3'-Tetrakis(3-hydroxytetradecanoyl)-D-glucosaminyl-1,6-beta-D-glucosamine 1,4'-bisphosphate. ATP + Lipid A disaccharide <=> ADP + 2,3,2'3'-Tetrakis(3-hydroxytetradecanoyl)-D-glucosaminyl-1,6-beta-D-glucosamine 1,4'-bisphosphate (R04657, EC 2.7.1.130). Catalysed by tetraacyldisaccharide 4'-kinase: GJV85_08140.
Step 7: 2,3,2'3'-Tetrakis(3-hydroxytetradecanoyl)-D-glucosaminyl-1,6-beta-D-glucosamine 1,4'-bisphosphate <=> 3-Deoxy-D-manno-octulosonyl-lipid IV(A). 2,3,2'3'-Tetrakis(3-hydroxytetradecanoyl)-D-glucosaminyl-1,6-beta-D-glucosamine 1,4'-bisphosphate + CMP-3-deoxy-D-manno-octulosonate <=> 3-Deoxy-D-manno-octulosonyl-lipid IV(A) + CMP (R04658, EC 2.4.99.12). Catalysed by 3-deoxy-D-manno-octulosonic-acid transferase: GJV85_10555.
Step 8: 3-Deoxy-D-manno-octulosonyl-lipid IV(A) <=> KDO2-lipid IVA. 3-Deoxy-D-manno-octulosonyl-lipid IV(A) + CMP-3-deoxy-D-manno-octulosonate <=> KDO2-lipid IVA + CMP (R05074, EC 2.4.99.13). Catalysed by 3-deoxy-D-manno-octulosonic-acid transferase: GJV85_10555.
Step 9: KDO2-lipid IVA <=> Lauroyl-KDO2-lipid IV(A). Dodecanoyl-[acyl-carrier protein] + KDO2-lipid IVA <=> Lauroyl-KDO2-lipid IV(A) + Acyl-carrier protein (R05146, EC 2.3.1.241). Catalysed by Kdo2-lipid IVA lauroyltransferase/acyltransferase: GJV85_10860.
Step 10: Lauroyl-KDO2-lipid IV(A) <=> KDO2-lipid A. Reaction R05075.

Reaction sequence 44 (genes listed for only part of it):
Step 1: GTP <=> 2,5-Diamino-6-(5-phospho-D-ribosylamino)pyrimidin-4(3H)-one. GTP + 4 H2O <=> Formate + 2,5-Diamino-6-(5-phospho-D-ribosylamino)pyrimidin-4(3H)-one + 2 Orthophosphate (R00425, EC 3.5.4.25). Catalysed by GTP cyclohydrolase II: ribA (GJV85_11480); 3,4-dihydroxy 2-butanone 4-phosphate synthase / GTP cyclohydrolase II: GJV85_07120.
Step 2: 2,5-Diamino-6-(5-phospho-D-ribosylamino)pyrimidin-4(3H)-one <=> 5-Amino-6-(5'-phosphoribosylamino)uracil. 2,5-Diamino-6-(5-phospho-D-ribosylamino)pyrimidin-4(3H)-one + H2O <=> 5-Amino-6-(5'-phosphoribosylamino)uracil + Ammonia (R03459, EC 3.5.4.26). Catalysed by diaminohydroxyphosphoribosylaminopyrimidine deaminase / 5-amino-6-(5-phosphoribosylamino)uracil reductase: ribD (GJV85_03955).
Step 3: 5-Amino-6-(5'-phosphoribosylamino)uracil <=> 5-Amino-6-(5'-phospho-D-ribitylamino)uracil. 5-Amino-6-(5'-phospho-D-ribitylamino)uracil + NADP+ <=> 5-Amino-6-(5'-phosphoribosylamino)uracil + NADPH + H+ (R03458, EC 1.1.1.193). Catalysed by diaminohydroxyphosphoribosylaminopyrimidine deaminase / 5-amino-6-(5-phosphoribosylamino)uracil reductase: ribD.
Step 4: 5-Amino-6-(5'-phospho-D-ribitylamino)uracil <=> 5-Amino-6-(1-D-ribitylamino)uracil. Reaction R07280.
Step 5: New starting compound: D-Ribulose 5-phosphate <=> L-3,4-Dihydroxybutan-2-one 4-phosphate. D-Ribulose 5-phosphate <=> L-3,4-Dihydroxybutan-2-one 4-phosphate + Formate (R07281, EC 4.1.99.12). Catalysed by 3,4-dihydroxy 2-butanone 4-phosphate synthase / GTP cyclohydrolase II: GJV85_07120.
Step 6: 5-Amino-6-(1-D-ribitylamino)uracil + L-3,4-Dihydroxybutan-2-one 4-phosphate <=> 6,7-Dimethyl-8-(D-ribityl)lumazine. 5-Amino-6-(1-D-ribitylamino)uracil + L-3,4-Dihydroxybutan-2-one 4-phosphate <=> 6,7-Dimethyl-8-(D-ribityl)lumazine + 2 H2O + Orthophosphate (R04457, EC 2.5.1.78). Catalysed by 6,7-dimethyl-8-ribityllumazine synthase: GJV85_11400.
Step 7: 6,7-Dimethyl-8-(D-ribityl)lumazine <=> Riboflavin. 2 6,7-Dimethyl-8-(D-ribityl)lumazine <=> Riboflavin + 5-Amino-6-(1-D-ribitylamino)uracil (R00066, EC 2.5.1.9). Catalysed by riboflavin synthase: ribE (GJV85_11855).
Step 8: Riboflavin <=> FMN. ATP + Riboflavin <=> ADP + FMN (R00549, EC 2.7.1.26). Catalysed by riboflavin kinase / FMN adenylyltransferase: GJV85_08195.
Step 9: FMN <=> FAD. ATP + FMN <=> Diphosphate + FAD (R00161, EC 2.7.7.2). Catalysed by riboflavin kinase / FMN adenylyltransferase: GJV85_08195.

Reaction sequence 45:
Step 1: L-Aspartate <=> 4-Phospho-L-aspartate. Reaction R00480 (GJV85_10380), as in step 1 of reaction sequence 6.

Name of this pathway: Metabolic pathways - Sulfurimonas aquatica
KEGG pathway saqt01100
